One subsystem of AGORA2 Escherichia coli NCCP15657, a genome-scale metabolic model of Escherichia coli NCCP15657, version 2.01: 22 reactions and 25 genes.

reaction | equation | compartment | EC | gene rule | PMID
acetyl-CoA C-acyltransferase (butanoyl-CoA) (r) | Acetyl-CoA + Butanoyl-CoA <-> 3-Oxohexanoyl-CoA + Coenzyme A | cytosol | 2.3.1.16 | (WP_000531954.1 or WAK_RS0110705 or WAK_RS0107980 or WP_000438727.1 or WAK_RS0100145) or (WP_000656022.1 or WAK_RS0107980 or WAK_RS0113090 or WAK_RS0100145 or WP_001154418.1 or WAK_RS0110705) | -
acetyl-CoA C-acyltransferase (hexanoyl-CoA) (r) | Acetyl-CoA + Hexanoyl-CoA (n-C6:0CoA) <-> 3-Oxooctanoyl-CoA + Coenzyme A | cytosol | 2.3.1.16 | WAK_RS0110705 or WP_000531954.1 or WAK_RS0100145 or WP_000438727.1 or WAK_RS0107980 | -
acetyl-CoA C-acyltransferase (octanoyl-CoA) (r) | Acetyl-CoA + Octanoyl-CoA (n-C8:0CoA) <-> 3-Oxodecanoyl-CoA + Coenzyme A | cytosol | 2.3.1.16 | WAK_RS0100145 or WP_000438727.1 or WAK_RS0107980 or WAK_RS0110705 or WP_000531954.1 | -
acetyl-CoA C-acyltransferase (decanoyl-CoA) (r) | Acetyl-CoA + Decanoyl-CoA (n-C10:0CoA) <-> 3-Oxododecanoyl-CoA + Coenzyme A | cytosol | 2.3.1.16 | WAK_RS0110705 or WP_000531954.1 or WP_000438727.1 or WAK_RS0100145 or WAK_RS0107980 | -
acetyl-CoA C-acyltransferase (dodecanoyl-CoA) (r) | Acetyl-CoA + Dodecanoyl-CoA (n-C12:0CoA) <-> 3-Oxotetradecanoyl-CoA + Coenzyme A | cytosol | 2.3.1.16 | WAK_RS0110705 or WP_000531954.1 or WAK_RS0100145 or WP_000438727.1 or WAK_RS0107980 | -
acetyl-CoA C-acyltransferase (tetradecanoyl-CoA) (r) | Acetyl-CoA + Tetradecanoyl-CoA (n-C14:0CoA) <-> 3-oxopalmitoyl-CoA(4-) + Coenzyme A | cytosol | 2.3.1.16 | WAK_RS0107980 or WP_000438727.1 or WAK_RS0100145 or WP_000531954.1 or WAK_RS0110705 | -
O-Acylcarnitine acylhydrolase | Water + O-Acylcarnitine <-> R total + L-Carnitine + proton | cytosol | - | WAK_RS0120310 or WP_000815422.1 | -
crotonobetainyl-CoA: carnitine CoA transferase | L-Carnitine + crotonobetainyl-CoA <-> L-Carnitinyl-CoA + crotonobetaine | cytosol | 2.8.3.21 | WAK_RS0102555 | -
Butyrobetainyl-CoA conversion to crotonobetainyl-CoA | gamma-butyrobetainyl-CoA + Nicotinamide adenine dinucleotide <-> crotonobetainyl-CoA + proton + Nicotinamide adenine dinucleotide - reduced | cytosol | - | - | -
Acylcoa Hydrolase, Cis, Cis-11, 14-Eicosadienoyl Coenzyme A | cis,cis-11,14-eicosadienoyl-CoA + Water -> Coenzyme A + Cis,Cis-11,14-Eicosadienoic Acid + proton | cytosol | - | WAK_RS0118400 or WAK_RS0109825 or WP_000425439.1 | -
(13Z,16Z)-Docosadi-13,16-enoyl-CoA hydrolase | (13Z,16Z)-Docosadi-13,16-enoyl-CoA + Water <-> Coenzyme A + 13,16-Docosadienoic acid + 2 proton | cytosol | - | WAK_RS0118400 or WP_000425439.1 or WAK_RS0109825 | -
fatty-acyl-ACP hydrolase | Water + Octanoyl-ACP (n-C8:0ACP) -> acyl carrier protein + proton + octanoate (n-C8:0) | cytosol | 3.1.2.21 | WAK_RS0109825 or WP_000425439.1 or WAK_RS0118400 | -
Acetyl Coenzyme A Acp Transacylase | acyl carrier protein + Acetyl-CoA <-> Acetyl-ACP + Coenzyme A | cytosol | 2.3.1.38 | WAK_RS0116310 and WAK_RS0116290 | -
fatty-acyl-ACP hydrolase | Decanoyl-ACP (n-C10:0ACP) + Water <-> acyl carrier protein + caprate + proton | cytosol | - | WAK_RS0118400 or WAK_RS0109825 or WP_000425439.1 | -
Malonyl Coenzyme A-Acp Transacylase | acyl carrier protein + Malonyl-CoA <-> Coenzyme A + Malonyl-[acyl-carrier protein] | cytosol | 2.3.1.85 | WAK_RS0116295 | -
(3S)-3-Hydroxyacyl-CoA:NAD+ oxidoreductase | (S)-3-Hydroxyacyl-CoA + Nicotinamide adenine dinucleotide <-> 3-Oxoacyl-CoA + proton + Nicotinamide adenine dinucleotide - reduced | cytosol | - | WAK_RS0107985 or WAK_RS0110700 or WAK_RS0100140 | -
(S)-3-Hydroxybutanoyl-CoA:NADP+ oxidoreductase | 3-Hydroxybutanoyl-CoA + Nicotinamide adenine dinucleotide phosphate <-> Acetoacetyl-CoA + 2 proton + Nicotinamide adenine dinucleotide phosphate - reduced | cytosol | - | WAK_RS0100140 or WP_001192841.1 | -
Palmitoyl Coenzyme A Hydrolase | clupanodonyl CoA + Water -> clupanodonic acid + Coenzyme A + proton | cytosol | 3.1.2.2 | WAK_RS0109825 or WP_000425439.1 or WAK_RS0118400 | -
Palmitoyl Coenzyme A Hydrolase | 11Z,14Z,17Z-Eicosatrienoyl Coenzyme A + Water -> 11,14,17-Eicosatrienoic acid + Coenzyme A + proton | cytosol | 3.1.2.2 | WAK_RS0118400 or WAK_RS0109825 or WP_000425439.1 | -
Palmitoyl Coenzyme A Hydrolase | adrenyl coenzyme A + Water -> adrenic acid + Coenzyme A + proton | cytosol | 3.1.2.2 | WAK_RS0109825 or WP_000425439.1 or WAK_RS0118400 | -
Palmitoyl-CoA:retinol O-acyltransferase | O2 + Palmitoyl-CoA (n-C16:0CoA) + All-trans-Retinol -> Retinyl Palmitate + Coenzyme A + Water | cytosol | - | WP_000086722.1 or WP_000582978.1 or WAK_RS0110485 | -
(5-Glutamyl)-Peptide:Amino-Acid 5-Glutamyltransferase Arachidonic Acid Metabolism | Water + leukotriene C4(2-) <-> L-glutamate + Leukotriene D4 | cytosol | 3.4.19.14 | WP_000513775.1 | -

Subsystem: Fatty acid oxidation